One subsystem of AGORA2 Klebsiella pneumoniae UHKPC 52, a genome-scale metabolic model of Klebsiella pneumoniae UHKPC 52, version 2.01: 210 reactions and 92 genes (part 2 of 2).
Reactions are grouped by the subsystem they have in other AGORA2 strains.

reaction | equation | compartment | EC | gene rule | PMID
anteisoheptadecanoyl-CDPdiacylglycerol-serine O-phosphatidyltransferase | CDP-1,2-dianteisoheptadecanoylglycerol (14-methyl-hexadecanoyl, anteiso-C17) + L-serine => CMP + H+ + Phosphatidylserine (14-methyl-hexadecanoyl, anteiso-C17) | cytoplasm | 2.7.8.8 | Y974_RS16685 | -
anteisoheptadecanoyl-phosphatidylserine decarboxylase | H+ + Phosphatidylserine (14-methyl-hexadecanoyl, anteiso-C17) => CO2 + Phosphatidylethanolamine (14-methyl-hexadecanoyl, anteiso-C17) | cytoplasm | 4.1.1.65 | Y974_RS08350 | -
isotetradecanoyl-glycerol-3-phosphate O-acyltransferase | Glycerol 3-phosphate + H+ + fa1coa,Iso-C14:0 CoA Isotetradecanoyl-CoA => 1-isotetradecanoyl-sn-glycerol 3-phosphate (12-methyl-tridecanoyl, iso-C14) + CoA | cytoplasm | 2.3.1.15 | Y974_RS09000 or WP_002916866.1 or (Y974_RS25665 and Y974_RS13840) | -
isotetradecanoyl-1-acylglycerol-3-phosphate O-acyltransferase | 1-isotetradecanoyl-sn-glycerol 3-phosphate (12-methyl-tridecanoyl, iso-C14) + fa1coa,Iso-C14:0 CoA Isotetradecanoyl-CoA => CoA + H+ + 1,2-diisotetradecanoyl-sn-glycerol 3-phosphate (12-methyl-tridecanoyl, iso-C14) | cytoplasm | 2.3.1.51 | Y974_RS13980 or WP_002916826.1 | -
isotetradecanoyl-phosphatidate cytidylyltransferase | CTP + H+ + 1,2-diisotetradecanoyl-sn-glycerol 3-phosphate (12-methyl-tridecanoyl, iso-C14) => CDP-1,2-diisotetradecanoylglycerol (12-methyl-tridecanoyl, iso-C14) + Diphosphate | cytoplasm | 2.7.7.41 | Y974_RS05900 or WP_002889318.1 | -
isotetradecanoyl-CDPdiacylglycerolsn-glycerol-3-phosphate 3-phosphatidyltransferase | CDP-1,2-diisotetradecanoylglycerol (12-methyl-tridecanoyl, iso-C14) + Glycerol 3-phosphate => CMP + H+ + Phosphatidylglycerophosphate (12-methyltridecanoyl, iso-C14) | cytoplasm | 2.7.8.5 | Y974_RS19220 or WP_002911537.1 | -
isotetradecanoyl-Phosphatidylglycerophosphate phosphohydrolase | H2O + Phosphatidylglycerophosphate (12-methyltridecanoyl, iso-C14) => Phosphatidylglycerol (12-methyltridecanoyl, iso-C14) + phosphate | cytoplasm | 3.1.3.27 | Y974_RS04965 or WP_004191729.1 or WP_002901779.1 or Y974_RS24730 | -
isotetradecanoyl-CDPdiacylglycerol-serine O-phosphatidyltransferase | CDP-1,2-diisotetradecanoylglycerol (12-methyl-tridecanoyl, iso-C14) + L-serine => CMP + H+ + Phosphatidylserine (12-methyl-tridecanoyl, iso-C14) | cytoplasm | 2.7.8.8 | Y974_RS16685 | -
isotetradecanoyl-phosphatidylserine decarboxylase | H+ + Phosphatidylserine (12-methyl-tridecanoyl, iso-C14) => CO2 + Phosphatidylethanolamine (12-methyl-tridecanoyl, iso-C14) | cytoplasm | 4.1.1.65 | Y974_RS08350 | -
isopentadecanoyl-glycerol-3-phosphate O-acyltransferase | Glycerol 3-phosphate + H+ + fa3coa,Iso-C15:0 CoA Isopentadecanoyl-CoA => 1-isopentadecanoyl-sn-glycerol 3-phosphate (13-methyl-tetradecanoyl, iso-C15) + CoA | cytoplasm | 2.3.1.15 | WP_002916866.1 or Y974_RS09000 or (Y974_RS25665 and Y974_RS13840) | -
isopentadecanoyl-1-acylglycerol-3-phosphate O-acyltransferase | 1-isopentadecanoyl-sn-glycerol 3-phosphate (13-methyl-tetradecanoyl, iso-C15) + fa3coa,Iso-C15:0 CoA Isopentadecanoyl-CoA => CoA + H+ + 1,2-diisopentadecanoyl-sn-glycerol 3-phosphate (13-methyl-tetradecanoyl, iso-C15) | cytoplasm | 2.3.1.51 | WP_002916826.1 or Y974_RS13980 | -
isopentadecanoyl-phosphatidate cytidylyltransferase | CTP + H+ + 1,2-diisopentadecanoyl-sn-glycerol 3-phosphate (13-methyl-tetradecanoyl, iso-C15) => CDP-1,2-diisopentadecanoylglycerol (13-methyl-tetradecanoyl, iso-C15) + Diphosphate | cytoplasm | 2.7.7.41 | WP_002889318.1 or Y974_RS05900 | -
isopentadecanoyl-CDPdiacylglycerolsn-glycerol-3-phosphate 3-phosphatidyltransferase | CDP-1,2-diisopentadecanoylglycerol (13-methyl-tetradecanoyl, iso-C15) + Glycerol 3-phosphate => CMP + H+ + Phosphatidylglycerophosphate (13-methyltetradecanoyl, iso-C15) | cytoplasm | 2.7.8.5 | WP_002911537.1 or Y974_RS19220 | -
isopentadecanoyl-Phosphatidylglycerophosphate phosphohydrolase | H2O + Phosphatidylglycerophosphate (13-methyltetradecanoyl, iso-C15) => Phosphatidylglycerol (13-methyltetradecanoyl, iso-C15) + phosphate | cytoplasm | 3.1.3.27 | WP_004191729.1 or Y974_RS04965 or Y974_RS24730 or WP_002901779.1 | -
isopentadecanoyl-CDPdiacylglycerol-serine O-phosphatidyltransferase | CDP-1,2-diisopentadecanoylglycerol (13-methyl-tetradecanoyl, iso-C15) + L-serine => CMP + H+ + Phosphatidylserine (13-methyl-tetradecanoyl, iso-C15) | cytoplasm | 2.7.8.8 | Y974_RS16685 | -
isopentadecanoyl-phosphatidylserine decarboxylase | H+ + Phosphatidylserine (13-methyl-tetradecanoyl, iso-C15) => CO2 + Phosphatidylethanolamine (13-methyl-tetradecanoyl, iso-C15) | cytoplasm | 4.1.1.65 | Y974_RS08350 | -
isohexadecanoyl-glycerol-3-phosphate O-acyltransferase | Glycerol 3-phosphate + H+ + fa6coa,Iso-C16:0 CoA Isohexadecanoyl-CoA => 1-isohexadecanoyl-sn-glycerol 3-phosphate (14-methyl-pentadecanoyl, iso-C16) + CoA | cytoplasm | 2.3.1.15 | WP_002916866.1 or Y974_RS09000 or (Y974_RS13840 and Y974_RS25665) | -
isohexadecanoyl-1-acylglycerol-3-phosphate O-acyltransferase | 1-isohexadecanoyl-sn-glycerol 3-phosphate (14-methyl-pentadecanoyl, iso-C16) + fa6coa,Iso-C16:0 CoA Isohexadecanoyl-CoA => CoA + H+ + 1,2-diisohexadecanoyl-sn-glycerol 3-phosphate (14-methyl-pentadecanoyl, iso-C16) | cytoplasm | 2.3.1.51 | WP_002916826.1 or Y974_RS13980 | -
isohexadecanoyl-phosphatidate cytidylyltransferase | CTP + H+ + 1,2-diisohexadecanoyl-sn-glycerol 3-phosphate (14-methyl-pentadecanoyl, iso-C16) => CDP-1,2-diisohexadecanoylglycerol (14-methyl-pentadecanoyl, iso-C16) + Diphosphate | cytoplasm | 2.7.7.41 | WP_002889318.1 or Y974_RS05900 | -
isohexadecanoyl-CDPdiacylglycerolsn-glycerol-3-phosphate 3-phosphatidyltransferase | CDP-1,2-diisohexadecanoylglycerol (14-methyl-pentadecanoyl, iso-C16) + Glycerol 3-phosphate => CMP + H+ + Phosphatidylglycerophosphate (14-methylpentadecanoyl, iso-C16) | cytoplasm | 2.7.8.5 | WP_002911537.1 or Y974_RS19220 | -
isohexadecanoyl-Phosphatidylglycerophosphate phosphohydrolase | H2O + Phosphatidylglycerophosphate (14-methylpentadecanoyl, iso-C16) => Phosphatidylglycerol (14-methylpentadecanoyl, iso-C16) + phosphate | cytoplasm | 3.1.3.27 | Y974_RS04965 or WP_004191729.1 or WP_002901779.1 or Y974_RS24730 | -
isohexadecanoyl-CDPdiacylglycerol-serine O-phosphatidyltransferase | CDP-1,2-diisohexadecanoylglycerol (14-methyl-pentadecanoyl, iso-C16) + L-serine => CMP + H+ + Phosphatidylserine (14-methyl-pentadecanoyl, iso-C16) | cytoplasm | 2.7.8.8 | Y974_RS16685 | -
isohexadecanoyl-phosphatidylserine decarboxylase | H+ + Phosphatidylserine (14-methyl-pentadecanoyl, iso-C16) => CO2 + Phosphatidylethanolamine (14-methyl-pentadecanoyl, iso-C16) | cytoplasm | 4.1.1.65 | Y974_RS08350 | -
isoheptadecanoyl-glycerol-3-phosphate O-acyltransferase | Glycerol 3-phosphate + fa11coa, Iso-C17:0 CoA Isoheptadecanoyl-CoA => 1-isoheptadecanoyl-sn-glycerol 3-phosphate (15-methyl-hexadecanoyl, iso-C17) + CoA | cytoplasm | 2.3.1.15 | WP_002916866.1 or Y974_RS09000 or (Y974_RS13840 and Y974_RS25665) | -
isoheptadecanoyl-1-acylglycerol-3-phosphate O-acyltransferase | 1-isoheptadecanoyl-sn-glycerol 3-phosphate (15-methyl-hexadecanoyl, iso-C17) + fa11coa, Iso-C17:0 CoA Isoheptadecanoyl-CoA => CoA + 1,2-diisoheptadecanoyl-sn-glycerol 3-phosphate (15-methyl-hexadecanoyl, iso-C17) | cytoplasm | 2.3.1.51 | WP_002916826.1 or Y974_RS13980 | -
isoheptadecanoyl-phosphatidate cytidylyltransferase | CTP + H+ + 1,2-diisoheptadecanoyl-sn-glycerol 3-phosphate (15-methyl-hexadecanoyl, iso-C17) => CDP-1,2-diisoheptadecanoylglycerol (15-methyl-hexadecanoyl, iso-C17) + Diphosphate | cytoplasm | 2.7.7.41 | WP_002889318.1 or Y974_RS05900 | -
isoheptadecanoyl-CDPdiacylglycerolsn-glycerol-3-phosphate 3-phosphatidyltransferase | CDP-1,2-diisoheptadecanoylglycerol (15-methyl-hexadecanoyl, iso-C17) + Glycerol 3-phosphate => CMP + H+ + Phosphatidylglycerophosphate (15-methyl-hexadecanoyl, iso-C17) | cytoplasm | 2.7.8.5 | WP_002911537.1 or Y974_RS19220 | -
isoheptadecanoyl-Phosphatidylglycerophosphate phosphohydrolase | H2O + Phosphatidylglycerophosphate (15-methyl-hexadecanoyl, iso-C17) => Phosphatidylglycerol (15-methyl-hexadecanoyl, iso-C17) + phosphate | cytoplasm | 3.1.3.27 | Y974_RS04965 or WP_004191729.1 or Y974_RS24730 or WP_002901779.1 | -
isoheptadecanoyl-CDPdiacylglycerol-serine O-phosphatidyltransferase | CDP-1,2-diisoheptadecanoylglycerol (15-methyl-hexadecanoyl, iso-C17) + L-serine => CMP + H+ + Phosphatidylserine (15-methyl-hexadecanoyl, iso-C17) | cytoplasm | 2.7.8.8 | Y974_RS16685 | -
isoheptadecanoyl-phosphatidylserine decarboxylase | H+ + Phosphatidylserine (15-methyl-hexadecanoyl, iso-C17) => CO2 + Phosphatidylethanolamine (15-methyl-hexadecanoyl, iso-C17) | cytoplasm | 4.1.1.65 | Y974_RS08350 | -
glycerol-3-phosphate dehydrogenase (NADP) | Glycerol 3-phosphate + NADP+ => Dihydroxyacetone phosphate + H+ + NADPH | cytoplasm | 1.1.1.94 | Y974_RS11330 or Y974_RS11330 | -
glycerol-3-phosphate dehydrogenase (ubiquinone-8) | Glycerol 3-phosphate + Ubiquinone-8 => Dihydroxyacetone phosphate + Ubiquinol-8 | cytoplasm | 1.1.99.5 | WP_002920554.1 | -
glycerol-3-phosphate dehydrogenase (menaquinone-8) | Glycerol 3-phosphate + Menaquinone 8 => Dihydroxyacetone phosphate + Menaquinol 8 | cytoplasm | 1.1.99.5 | Y974_RS12145 or (Y974_RS17955 and (Y974_RS17950 or WP_004151111.1)) | -
glycerol-3-phosphate dehydrogenase (demethylmenaquinone-8) | 2-Demethylmenaquinone 8 + Glycerol 3-phosphate => 2-Demethylmenaquinol 8 + Dihydroxyacetone phosphate | cytoplasm | 1.1.99.5 | Y974_RS12145 or (Y974_RS17955 and (Y974_RS17950 or WP_004151111.1)) | -
glycerol 3 phosphate dehydrogenase FAD irreversible | FAD + Glycerol 3-phosphate => Dihydroxyacetone phosphate + FADH2 | cytoplasm | - | WP_004151111.1 or Y974_RS17950 or Y974_RS12145 or Y974_RS17955 or WP_002920554.1 | -
Phosphatidylserine syntase (n-C14:0) | CDP-1,2-ditetradecanoylglycerol + L-serine => CMP + H+ + phosphatidylserine (ditetradecanoyl, n-C14:0) | cytoplasm | 2.7.8.8 | Y974_RS16685 | -
Phosphatidylserine decarboxylase (n-C14:0) | H+ + phosphatidylserine (ditetradecanoyl, n-C14:0) => CO2 + phosphatidylethanolamine (ditetradecanoyl, n-C14:0) | cytoplasm | 4.1.1.65 | Y974_RS08350 | -
N-Acyl-L-amino-acid amidohydrolase | N-Acyl-L-amino acid + H2O <=> R total + H+ + L-2-Amino acid | cytoplasm | - | WP_002913766.1 | -
Choline Phosphate Cytididyltransferase | choline phosphate(1-) + CTP + H+ => CDPcholine + Diphosphate | cytoplasm | 2.7.7.15 | WP_071526609.1 | -
1-Alkyl-2-acylglycerol: choline phosphotransferase | 1-alkyl 2-acylglycerol + CDPcholine <=> 1-alkyl 2-acylglycerol 3-phosphocholine + CMP + H2O + H+ | cytoplasm | - | WP_004152903.1 | -
CDP-choline:1-alkyl-2-acetylglycerol cholinephosphotransferase | 1-Alkyl-2-acetyl-sn-glycerol + CDPcholine <=> 2-Acetyl-1-alkyl-sn-glycero-3-phosphocholine + CMP + H+ | cytoplasm | - | WP_004152903.1 | -
Choline-Phosphate Cytidylyltransferase | CTP + H+ + N-Trimethyl-2-aminoethylphosphonate => CMP-N-trimethyl-2-aminoethylphosphonate + Diphosphate | cytoplasm | 2.7.7.15 | WP_071526609.1 | -
diacylglycerol kinase (n-C12:0) | 1,2-Diacyl-sn-glycerol (didodecanoyl, n-C12:0) + ATP => ADP + H+ + 1,2-didodecanoyl-sn-glycerol 3-phosphate | cytoplasm | 2.7.1.107 | WP_002884819.1 or Y974_RS08995 | -
diacylglycerol kinase (n-C14:0) | 1,2-Diacyl-sn-glycerol (ditetradecanoyl, n-C14:0) + ATP => ADP + H+ + 1,2-ditetradecanoyl-sn-glycerol 3-phosphate | cytoplasm | 2.7.1.107 | WP_002884819.1 or Y974_RS08995 | -
diacylglycerol kinase (n-C14:1) | 1,2-Diacyl-sn-glycerol (ditetradec-7-enoyl, n-C14:1) + ATP => ADP + H+ + 1,2-ditetradec-7-enoyl-sn-glycerol 3-phosphate | cytoplasm | 2.7.1.107 | Y974_RS08995 or WP_002884819.1 | -
diacylglycerol kinase (n-C16:0) | 1,2-Diacyl-sn-glycerol (dihexadecanoyl, n-C16:0) + ATP => ADP + H+ + 1,2-dihexadecanoyl-sn-glycerol 3-phosphate | cytoplasm | 2.7.1.107 | WP_002884819.1 or Y974_RS08995 | -
diacylglycerol kinase (n-C16:1) | 1,2-Diacyl-sn-glycerol (dihexadec-9-enoyl, n-C16:1) + ATP => ADP + H+ + 1,2-dihexadec-9-enoyl-sn-glycerol 3-phosphate | cytoplasm | 2.7.1.107 | WP_002884819.1 or Y974_RS08995 | -
diacylglycerol kinase (n-C18:0) | 1,2-Diacyl-sn-glycerol (dioctadecanoyl, n-C18:0) + ATP => ADP + H+ + 1,2-dioctadecanoyl-sn-glycerol 3-phosphate | cytoplasm | 2.7.1.107 | Y974_RS08995 or WP_002884819.1 | -
diacylglycerol kinase (n-C18:1) | 1,2-Diacyl-sn-glycerol (dioctadec-11-enoyl, n-C18:1) + ATP => ADP + H+ + 1,2-dioctadec-11-enoyl-sn-glycerol 3-phosphate | cytoplasm | 2.7.1.107 | Y974_RS08995 or WP_002884819.1 | -
Ethanolamine-Phosphate Cytidylyltransferase | (2-Aminoethyl)phosphonate + CTP + H+ => CMP-2-aminoethylphosphonate + Diphosphate | cytoplasm | 2.7.7.14 | Y974_RS03090 | -
Glycerophosphodiester Phosphodiesterase (Glycerophosphocholine) | sn-Glycero-3-phosphocholine + H2O => Choline + Glycerol 3-phosphate + H+ | cytoplasm | 3.1.4.2, 3.1.4.46 | WP_002920785.1 or Y974_RS12060 or WP_002913018.1 or Y974_RS05615 or WP_002889724.1 or Y974_RS17965 | -
Choline dehydrogenase (NADP) | Choline + NADP+ <=> betaine aldehyde + H+ + NADPH | cytoplasm | - | WP_002904422.1 or Y974_RS23065 or WP_004151164.1 or WP_004151427.1 or Y974_RS20265 or Y974_RS11765 or WP_002901258.1 or Y974_RS0126520 or WP_004151585.1 or Y974_RS21945 or Y974_RS07695 or Y974_RS10970 or WP_002886990.1 or WP_002901714.1 | -
Phosphatidylcholine:Sterol O-Acyltransferase | cholesterol + Phosphatidylcholine => lysophosphatidylcholine + cholesterol ester | cytoplasm | 2.3.1.43 | WP_004151700.1 or Y974_RS02495 | -
Lysolecithin 2,3-acylmutase | 2-Acyl-Sn-Glycero-3-Phosphocholine <=> lysophosphatidylcholine | cytoplasm | - | WP_002918370.1 or Y974_RS13225 | -
anteisoheptadecanoyl-Diacylglycerol kinase | 1,2-Dianteisoheptadecanoyl-sn-glycerol + ATP => ADP + H+ + 1,2-dianteisoheptadecanoyl-sn-glycerol 3-phosphate (14-methyl-hexadecanoyl, anteiso-C17) | cytoplasm | 2.7.1.107 | Y974_RS08995 or WP_002884819.1 | -
anteisopentadecanoyl-Diacylglycerol kinase | 1,2-Dianteisopentadecanoyl-sn-glycerol + ATP => ADP + H+ + 1,2-dianteisopentadecanoyl-sn-glycerol 3-phosphate (12-methyl-tetradecanoyl, anteiso-C15) | cytoplasm | 2.7.1.107 | Y974_RS08995 or WP_002884819.1 | -
isoheptadecanoyl-Diacylglycerol kinase | 1,2-Diisoheptadecanoyl-sn-glycerol + ATP => ADP + H+ + 1,2-diisoheptadecanoyl-sn-glycerol 3-phosphate (15-methyl-hexadecanoyl, iso-C17) | cytoplasm | 2.7.1.107 | Y974_RS08995 or WP_002884819.1 | -
isohexadecanoyl-Diacylglycerol kinase | 1,2-Diisohexadecanoyl-sn-glycerol + ATP => ADP + H+ + 1,2-diisohexadecanoyl-sn-glycerol 3-phosphate (14-methyl-pentadecanoyl, iso-C16) | cytoplasm | 2.7.1.107 | Y974_RS08995 or WP_002884819.1 | -
isopentadecanoyl-Diacylglycerol kinase | 1,2-Diisopentadecanoyl-sn-glycerol + ATP => ADP + H+ + 1,2-diisopentadecanoyl-sn-glycerol 3-phosphate (13-methyl-tetradecanoyl, iso-C15) | cytoplasm | 2.7.1.107 | Y974_RS08995 or WP_002884819.1 | -
isotetradecanoyl-Diacylglycerol kinase | 1,2-Diisotetradecanoyl-sn-glycerol + ATP => ADP + H+ + 1,2-diisotetradecanoyl-sn-glycerol 3-phosphate (12-methyl-tridecanoyl, iso-C14) | cytoplasm | 2.7.1.107 | Y974_RS08995 or WP_002884819.1 | -
Lysophospholipase L1 (2-acylglycerophosphoethanolamine, n-C12:0) | 1-Acyl-sn-glycero-3-phosphoethanolamine (n-C12:0) + H2O => laurate + sn-Glycero-3-phosphoethanolamine + H+ | cytoplasm | 3.1.1.5 | Y974_RS09535 or WP_002883412.1 | -
Glycerophosphodiester phosphodiesterase (Glycerophosphoethanolamine) | sn-Glycero-3-phosphoethanolamine + H2O => Ethanolamine + Glycerol 3-phosphate + H+ | cytoplasm | 3.1.4.46 | WP_002920785.1 or WP_002913018.1 or Y974_RS12060 or WP_002889724.1 or Y974_RS05615 or Y974_RS17965 | -
Lysophospholipase L1 (2-acylglycerophosphoethanolamine, n-C14:0) | 1-Acyl-sn-glycero-3-phosphoethanolamine (n-C14:0) + H2O => sn-Glycero-3-phosphoethanolamine + H+ + tetradecanoate (n-C14:0) | cytoplasm | 3.1.1.5 | Y974_RS09535 or WP_002883412.1 | -
Lysophospholipase L1 (2-acylglycerophosphoethanolamine, n-C14:1) | 1-Acyl-sn-glycero-3-phosphoethanolamine (n-C14:1) + H2O => sn-Glycero-3-phosphoethanolamine + H+ + tetradecenoate (n-C14:1) | cytoplasm | 3.1.1.5 | WP_002883412.1 or Y974_RS09535 | -
Lysophospholipase L1 (2-acylglycerophosphoethanolamine, n-C16:0) | 1-Acyl-sn-glycero-3-phosphoethanolamine (n-C16:0) + H2O => sn-Glycero-3-phosphoethanolamine + H+ + Hexadecanoate (n-C16:0) | cytoplasm | 3.1.1.5 | Y974_RS09535 or WP_002883412.1 | -
Lysophospholipase L1 (2-acylglycerophosphoethanolamine, n-C16:1) | 1-Acyl-sn-glycero-3-phosphoethanolamine (n-C16:1) + H2O => sn-Glycero-3-phosphoethanolamine + H+ + Hexadecenoate (n-C16:1) | cytoplasm | 3.1.1.5 | WP_002883412.1 or Y974_RS09535 | -
Lysophospholipase L1 (2-acylglycerophosphoethanolamine, n-C18:0) | 1-Acyl-sn-glycero-3-phosphoethanolamine (n-C18:0) + H2O => sn-Glycero-3-phosphoethanolamine + H+ + octadecanoate (n-C18:0) | cytoplasm | 3.1.1.5 | Y974_RS09535 or WP_002883412.1 | -
Lysophospholipase L1 (2-acylglycerophosphoethanolamine, n-C18:1) | 1-Acyl-sn-glycero-3-phosphoethanolamine (n-C18:1) + H2O => sn-Glycero-3-phosphoethanolamine + H+ + octadecenoate (n-C18:1) | cytoplasm | 3.1.1.5 | WP_002883412.1 or Y974_RS09535 | -
Lysophospholipase L1 (2-acylglycerophosphoglycerol, n-C12:0) | 1-Acyl-sn-glycero-3-phosphoglycerol (n-C12:0) + H2O => laurate + Glycerophosphoglycerol + H+ | cytoplasm | 3.1.1.5 | Y974_RS09535 or WP_002883412.1 | -
Glycerophosphodiester phosphodiesterase (Glycerophosphoglycerol) | Glycerophosphoglycerol + H2O => Glycerol 3-phosphate + Glycerol + H+ | cytoplasm | 3.1.4.46 | WP_002920785.1 or WP_002889724.1 or Y974_RS05615 or WP_002913018.1 or Y974_RS12060 or Y974_RS17965 | -
Lysophospholipase L1 (2-acylglycerophosphoglycerol, n-C14:0) | 1-Acyl-sn-glycero-3-phosphoglycerol (n-C14:0) + H2O => Glycerophosphoglycerol + H+ + tetradecanoate (n-C14:0) | cytoplasm | 3.1.1.5 | Y974_RS09535 or WP_002883412.1 | -
Lysophospholipase L1 (2-acylglycerophosphoglycerol, n-C14:1) | 1-Acyl-sn-glycero-3-phosphoglycerol (n-C14:1) + H2O => Glycerophosphoglycerol + H+ + tetradecenoate (n-C14:1) | cytoplasm | 3.1.1.5 | Y974_RS09535 or WP_002883412.1 | -
Lysophospholipase L1 (2-acylglycerophosphoglycerol, n-C16:0) | 1-Acyl-sn-glycero-3-phosphoglycerol (n-C16:0) + H2O => Glycerophosphoglycerol + H+ + Hexadecanoate (n-C16:0) | cytoplasm | 3.1.1.5 | Y974_RS09535 or WP_002883412.1 | -
Lysophospholipase L1 (2-acylglycerophosphoglycerol, n-C16:1) | 1-Acyl-sn-glycero-3-phosphoglycerol (n-C16:1) + H2O => Glycerophosphoglycerol + H+ + Hexadecenoate (n-C16:1) | cytoplasm | 3.1.1.5 | Y974_RS09535 or WP_002883412.1 | -
Lysophospholipase L1 (2-acylglycerophosphoglycerol, n-C18:0) | 1-Acyl-sn-glycero-3-phosphoglycerol (n-C18:0) + H2O => Glycerophosphoglycerol + H+ + octadecanoate (n-C18:0) | cytoplasm | 3.1.1.5 | WP_002883412.1 or Y974_RS09535 | -
Lysophospholipase L1 (2-acylglycerophosphoglycerol, n-C18:1) | 1-Acyl-sn-glycero-3-phosphoglycerol (n-C18:1) + H2O => Glycerophosphoglycerol + H+ + octadecenoate (n-C18:1) | cytoplasm | 3.1.1.5 | WP_002883412.1 or Y974_RS09535 | -
Lysophospholipase L2 (2-acylglycerophosphotidate, n-C12:0) | 2-dodecanoyl-sn-glycerol 3-phosphate + H2O => laurate + Glycerol 3-phosphate + 2 H+ | cytoplasm | 3.1.1.5 | WP_002883412.1 or Y974_RS09535 | -
Lysophospholipase L2 (2-acylglycerophosphotidate, n-C14:0) | 2-tetradecanoyl-sn-glycerol 3-phosphate + H2O => Glycerol 3-phosphate + 2 H+ + tetradecanoate (n-C14:0) | cytoplasm | 3.1.1.5 | Y974_RS09535 or WP_002883412.1 | -
Lysophospholipase L2 (2-acylglycerophosphotidate, n-C14:1) | 2-tetradec-7-enoyl-sn-glycerol 3-phosphate + H2O => Glycerol 3-phosphate + 2 H+ + tetradecenoate (n-C14:1) | cytoplasm | 3.1.1.5 | WP_002883412.1 or Y974_RS09535 | -
Lysophospholipase L2 (2-acylglycerophosphotidate, n-C16:0) | 2-hexadecanoyl-sn-glycerol 3-phosphate + H2O => Glycerol 3-phosphate + 2 H+ + Hexadecanoate (n-C16:0) | cytoplasm | 3.1.1.5 | Y974_RS09535 or WP_002883412.1 | -
Lysophospholipase L2 (2-acylglycerophosphotidate, n-C16:1) | 2-hexadec-9-enoyl-sn-glycerol 3-phosphate + H2O => Glycerol 3-phosphate + 2 H+ + Hexadecenoate (n-C16:1) | cytoplasm | 3.1.1.5 | Y974_RS09535 or WP_002883412.1 | -
Lysophospholipase L2 (2-acylglycerophosphotidate, n-C18:0) | 2-octadecanoyl-sn-glycerol 3-phosphate + H2O => Glycerol 3-phosphate + 2 H+ + octadecanoate (n-C18:0) | cytoplasm | 3.1.1.5 | Y974_RS09535 or WP_002883412.1 | -
Lysophospholipase L2 (2-acylglycerophosphotidate, n-C18:1) | 2-octadec-11-enoyl-sn-glycerol 3-phosphate + H2O => Glycerol 3-phosphate + 2 H+ + octadecenoate (n-C18:1) | cytoplasm | 3.1.1.5 | Y974_RS09535 or WP_002883412.1 | -
Lysophospholipase L2 (2-acylglycerophosphoethanolamine, n-C12:0) | 2-Acyl-sn-glycero-3-phosphoethanolamine (n-C12:0) + H2O => laurate + sn-Glycero-3-phosphoethanolamine + H+ | cytoplasm | 3.1.1.5 | WP_002883412.1 or Y974_RS09535 | -
Lysophospholipase L2 (2-acylglycerophosphoethanolamine, n-C14:0) | 2-Acyl-sn-glycero-3-phosphoethanolamine (n-C14:0) + H2O => sn-Glycero-3-phosphoethanolamine + H+ + tetradecanoate (n-C14:0) | cytoplasm | 3.1.1.5 | Y974_RS09535 or WP_002883412.1 | -
Lysophospholipase L2 (2-acylglycerophosphoethanolamine, n-C14:1) | 2-Acyl-sn-glycero-3-phosphoethanolamine (n-C14:1) + H2O => sn-Glycero-3-phosphoethanolamine + H+ + tetradecenoate (n-C14:1) | cytoplasm | 3.1.1.5 | WP_002883412.1 or Y974_RS09535 | -
Lysophospholipase L2 (2-acylglycerophosphoethanolamine, n-C16:0) | 2-Acyl-sn-glycero-3-phosphoethanolamine (n-C16:0) + H2O => sn-Glycero-3-phosphoethanolamine + H+ + Hexadecanoate (n-C16:0) | cytoplasm | 3.1.1.5 | Y974_RS09535 or WP_002883412.1 | -
Lysophospholipase L2 (2-acylglycerophosphoethanolamine, n-C16:1) | 2-Acyl-sn-glycero-3-phosphoethanolamine (n-C16:1) + H2O => sn-Glycero-3-phosphoethanolamine + H+ + Hexadecenoate (n-C16:1) | cytoplasm | 3.1.1.5 | Y974_RS09535 or WP_002883412.1 | -
Lysophospholipase L2 (2-acylglycerophosphoethanolamine, n-C18:0) | 2-Acyl-sn-glycero-3-phosphoethanolamine (n-C18:0) + H2O => sn-Glycero-3-phosphoethanolamine + H+ + octadecanoate (n-C18:0) | cytoplasm | 3.1.1.5 | WP_002883412.1 or Y974_RS09535 | -
Lysophospholipase L2 (2-acylglycerophosphoethanolamine, n-C18:1) | 2-Acyl-sn-glycero-3-phosphoethanolamine (n-C18:1) + H2O => sn-Glycero-3-phosphoethanolamine + H+ + octadecenoate (n-C18:1) | cytoplasm | 3.1.1.5 | WP_002883412.1 or Y974_RS09535 | -
Lysophospholipase L2 (2-acylglycerophosphoglycerol, n-C12:0) | 2-Acyl-sn-glycero-3-phosphoglycerol (n-C12:0) + H2O => laurate + Glycerophosphoglycerol + H+ | cytoplasm | 3.1.1.5 | WP_002883412.1 or Y974_RS09535 | -
Lysophospholipase L2 (2-acylglycerophosphoglycerol, n-C14:0) | 2-Acyl-sn-glycero-3-phosphoglycerol (n-C14:0) + H2O => Glycerophosphoglycerol + H+ + tetradecanoate (n-C14:0) | cytoplasm | 3.1.1.5 | Y974_RS09535 or WP_002883412.1 | -
Lysophospholipase L2 (2-acylglycerophosphoglycerol, n-C14:1) | 2-Acyl-sn-glycero-3-phosphoglycerol (n-C14:1) + H2O => Glycerophosphoglycerol + H+ + tetradecenoate (n-C14:1) | cytoplasm | 3.1.1.5 | Y974_RS09535 or WP_002883412.1 | -
Lysophospholipase L2 (2-acylglycerophosphoglycerol, n-C16:0) | 2-Acyl-sn-glycero-3-phosphoglycerol (n-C16:0) + H2O => Glycerophosphoglycerol + H+ + Hexadecanoate (n-C16:0) | cytoplasm | 3.1.1.5 | WP_002883412.1 or Y974_RS09535 | -
Lysophospholipase L2 (2-acylglycerophosphoglycerol, n-C16:1) | 2-Acyl-sn-glycero-3-phosphoglycerol (n-C16:1) + H2O => Glycerophosphoglycerol + H+ + Hexadecenoate (n-C16:1) | cytoplasm | 3.1.1.5 | WP_002883412.1 or Y974_RS09535 | -
Lysophospholipase L2 (2-acylglycerophosphoglycerol, n-C18:0) | 2-Acyl-sn-glycero-3-phosphoglycerol (n-C18:0) + H2O => Glycerophosphoglycerol + H+ + octadecanoate (n-C18:0) | cytoplasm | 3.1.1.5 | Y974_RS09535 or WP_002883412.1 | -
Lysophospholipase L2 (2-acylglycerophosphoglycerol, n-C18:1) | 2-Acyl-sn-glycero-3-phosphoglycerol (n-C18:1) + H2O => Glycerophosphoglycerol + H+ + octadecenoate (n-C18:1) | cytoplasm | 3.1.1.5 | Y974_RS09535 or WP_002883412.1 | -
Serine-phosphoethanolamine ethanolaminephosphohydrolase | H2O + Serine phosphoethanolamine <=> O-phosphonatoethanaminium(1-) + H+ + L-serine | cytoplasm | - | Y974_RS07710 or Y974_RS13930 | -
Phosphoethanolamine Cytidyltransferase | CTP + O-phosphonatoethanaminium(1-) + H+ => CDP-ethanolamine(1-) + Diphosphate | cytoplasm | 2.7.7.14 | Y974_RS03090 | -
Alkyl Acylglycerol Phosphoethanolamine Transferase | 1-alkyl 2-acylglycerol + CDP-ethanolamine(1-) + H+ => 1-alkyl 2-acylglycerol 3-phosphoethanolamine + CMP + H2O | cytoplasm | - | Y974_RS06405 or WP_002888562.1 | -
S-Adenosyl-L-Methionine:Ethanolamine-Phosphate N-Methyltransferase | S-Adenosyl-L-methionine + O-phosphonatoethanaminium(1-) <=> N-methylethanolaminium phosphate(1-) + S-Adenosyl-L-homocysteine + H+ | cytoplasm | 2.1.1.103 | WP_004150429.1 | -
CTP:N-methylethanolamine-phosphate cytidylyltransferase | N-methylethanolaminium phosphate(1-) + CTP + H+ <=> CDP-N-methylethanolamine + Diphosphate | cytoplasm | - | Y974_RS15795 or WP_004151063.1 | -

Subsystem: Glycerophospholipid metabolism